One subsystem of Pseudomonas_aeruginosa_T63266_SEED_model (liaochen1988/Source_code_for_Pseudomonas_Metabolomics_Paper), a genome-scale metabolic model of Pseudomonas aeruginosa: 4 reactions and 6 genes.
The model file names no subsystems; reactions are grouped by the subsystem or pathway that their identifiers have in BiGG, VMH, KEGG or MetaCyc, so a group may be only a fragment of its pathway.

1. AMP sulfite acceptor oxidoreductase adenosine 5 phosphosulfate forming, EC 1.8.99.2
   APS + FADH2 => FAD + AMP + 2 H+ + Sulfite  (cytosol_0)
   Genes: fig|287.6635.peg.2893 and fig|287.6635.peg.2892

2. thiosulfate:cyanide sulfurtranserase, EC 2.8.1.1
   HCN + H2S2O3 <=> H+ + Sulfite + Thiocyanate  (cytosol_0)
   Genes: fig|287.6635.peg.631

3. hydrogen-sulfide:NADP+ oxidoreductase, EC 1.8.1.2, 1.8.2.2
   3 H2O + 3 NADP + H2S <=> 3 NADPH + 3 H+ + Sulfite  (cytosol_0)
   Genes: unknown gene and (fig|287.6635.peg.3419 or fig|287.6635.peg.850)

4. adenosine 3 5 bisphosphate sulfite oxidized thioredoxin oxidoreductase 3 phosphoadenosine 5 phosphosulfate forming, EC 1.8.4.8
   3-phosphoadenylylsulfate + trdrd => Adenosine 3-5-bisphosphate + H+ + Sulfite + trdox  (cytosol_0)
   Genes: fig|287.6635.peg.3508 and unknown gene

Genes: fig|287.6635.peg.2893, fig|287.6635.peg.2892, fig|287.6635.peg.631, fig|287.6635.peg.3508, fig|287.6635.peg.3419, fig|287.6635.peg.850

Subsystem: Sulfur metabolism